One subsystem of Automatically generated model for Zebrafish-Muscle-dko - Zebrafish-Muscle-dko (SimonLammmm/ad-pd-retinoid), a genome-scale metabolic model of an organism or community that the file does not name: 13 reactions.
The model file names no subsystems; reactions are grouped by the subsystem or pathway that their identifiers have in BiGG, VMH, KEGG or MetaCyc, so a group may be only a fragment of its pathway.

1. acetyl-CoA:propanoyl-CoA 2-C-acetyltransferase; [mitochondria], EC 2.3.1.16
   CoA + 2-Methyl-3-acetoacetyl-CoA ⇌ Acetyl-CoA + Propanoyl-CoA  (mitochondrial matrix)

2. acetyl-CoA:propanoyl-CoA 2-C-acetyltransferase; [mitochondrial inner membrane], EC 2.3.1.16
   CoA + 2-Methyl-3-acetoacetyl-CoA → Acetyl-CoA + Propanoyl-CoA  (mitochondrial matrix)

3. L-Valine:2-oxoglutarate aminotransferase [mitochondria], EC 2.6.1.42
   2-Oxoglutarate + L-Valine ⇌ L-Glutamate + 3-Methyl-2-oxobutanoate  (mitochondrial matrix)

4. 2-oxoisovalerate dehydrogenase, putative / 3-methyl-2-oxobutanoate dehydrogenase, putative / branched-chain alpha-keto acid dehydrogenase E1 alpha subunit, putative [mitochondria], EC 1.2.4.4
   Thiamine diphosphate + 3-Methyl-2-oxobutanoate → CO2 + 2-Methyl-1-hydroxypropyl-ThPP  (mitochondrial matrix)

5. 2-oxoisovalerate dehydrogenase, putative / 3-methyl-2-oxobutanoate dehydrogenase, putative / branched-chain alpha-keto acid dehydrogenase E1 alpha subunit, putative [mitochondria], EC 1.2.4.4
   Lipoamide-E + 2-Methyl-1-hydroxypropyl-ThPP → Thiamine diphosphate + S-(2-Methylpropanoyl)-dihydrolipoamide-E  (mitochondrial matrix)

6. 2-methylpropanoyl-CoA:enzyme N6-(dihydrolipoyl)lysine S-(2-methylpropanoyl)transferase [mitochondria], EC 2.3.1.168
   CoA + S-(2-Methylpropanoyl)-dihydrolipoamide-E → Isobutyryl-CoA + Dihydrolipoamide-E  (mitochondrial matrix)

7. 2-oxoisovalerate dehydrogenase, putative / 3-methyl-2-oxobutanoate dehydrogenase, putative / branched-chain alpha-keto acid dehydrogenase E1 alpha subunit, putative [mitochondria], EC 1.2.4.4
   Thiamine diphosphate + 4-Methyl-2-oxopentanoate → CO2 + 3-Methyl-1-hydroxybutyl-ThPP  (mitochondrial matrix)

8. 2-oxoisovalerate dehydrogenase, putative / 3-methyl-2-oxobutanoate dehydrogenase, putative / branched-chain alpha-keto acid dehydrogenase E1 alpha subunit, putative [mitochondria], EC 1.2.4.4
   Lipoamide-E + 3-Methyl-1-hydroxybutyl-ThPP → Thiamine diphosphate + S-(3-Methylbutanoyl)-dihydrolipoamide  (mitochondrial matrix)

9. 3-methylbutanoyl-CoA:enzyme N6-(dihydrolipoyl)lysine S-(3-methylbutanoyl)transferase [mitochondria], EC 2.3.1.168
   CoA + S-(3-Methylbutanoyl)-dihydrolipoamide → Isovaleryl-CoA + Dihydrolipoamide-E  (mitochondrial matrix)

10. (S)-3-Hydroxy-3-methylglutaryl-CoA hydro-lyase (trans-3-methylglutaconyl-CoA-forming) [mitochondria], EC 4.2.1.18
   Hydroxymethylglutaryl CoA C27H39N7O20P3S ⇌ H2O + 3-Methylglutaconyl-CoA  (mitochondrial matrix)

11. L-Isoleucine:oxygen oxidoreductase (deaminating) [mitochondria], EC 1.4.3.2
   H2O + O2 + L-Isoleucine → Ammonia + Hydrogen peroxide + (S)-3-Methyl-2-oxopentanoate  (mitochondrial matrix)

12. 3-Hydroxy-2-methylpropanoate:NAD+ oxidoreductase [mitochondria], EC 1.1.1.31, 1.1.1.35
   NAD+ + (S)-3-Hydroxyisobutyrate ⇌ NADH + H+ + (S)-Methylmalonate semialdehyde  (mitochondrial matrix)

13. (S)-Methylmalonate semialdehyde:NAD+ oxidoreductase (CoA-propanoylating) [mitochondria], EC 1.2.1.27
   NAD+ + CoA + (S)-Methylmalonate semialdehyde → NADH + CO2 + H+ + Propanoyl-CoA  (mitochondrial matrix)

Subsystem: Valine, leucine and isoleucine degradation